One subsystem of halo_metacyc_kegg (Halo-GEM), a genome-scale metabolic model of an organism that the file does not name: 4 reactions and 10 genes.

1. L-lysine decarboxylase, EC 4.1.1.18
   L-lysine + H+ → cadaverine + CO2  (system)
   Genes: TD01GL003567

2. 5-aminovalerate transaminase;5-aminovalerate aminotransferase, EC 2.6.1.48
   2-oxoglutarate + 5-aminopentanoate ⇌ glutarate semialdehyde + L-glutamate  (system)
   Genes: TD01GL000712 or TD01GL002450 or TD01GL003369 or TD01GL003508

3. glutarate semialdehyde dehydrogenase;glutarate-semialdehyde dehydrogenase
   glutarate semialdehyde + NADP+ + H2O → glutarate + NADPH + 2 H+  (system)
   Genes: TD01GL002048 or TD01GL002451 or TD01GL002821 or TD01GL003370

4. glutarate hydroxylase;glutarate dioxygenase, EC 1.14.11.64
   2-oxoglutarate + glutarate + oxygen → CO2 + (S)-2-hydroxyglutarate + succinate  (system)
   Genes: TD01GL002177

Genes: TD01GL002048, TD01GL002451, TD01GL002821, TD01GL003370, TD01GL002177, TD01GL003567, TD01GL000712, TD01GL002450, TD01GL003369, TD01GL003508

Subsystem: L-lysine degradation I